L-histidine biosynthesis in an organism or community that the file does not name
Subsystem of metacyc_16_0_correct_with_REVERSE (sthiele/pyasp), a genome-scale metabolic model of an organism or community that the file does not name. It holds 10 reactions.
The model file names no subsystems; reactions are grouped by the subsystem or pathway that their identifiers have in BiGG, VMH, KEGG or MetaCyc, so a group may be only a fragment of its pathway.

- histidinal: C6H10N3O + NAD+: C21H26N7O14P2 + H2O: H2O -> 2 H+: H + L-histidine: C6H9N3O2 + NADH: C21H27N7O14P2 in the CCO-CYTOSOL. L-Histidinal:NAD+ oxidoreductase, no gene assigned.
- histidinol: C6H12N3O + NAD+: C21H26N7O14P2 -> H+: H + histidinal: C6H10N3O + NADH: C21H27N7O14P2 in the CCO-CYTOSOL. L-Histidinol:NAD+ oxidoreductase, no gene assigned.
- phosphoribosyl-ATP: C15H19N5O20P4 + diphosphate: HO7P2 <-> ATP: C10H12N5O13P3 + 5-phospho-alpha-D-ribose 1-diphosphate: C5H8O14P3 in the CCO-CYTOSOL. 1-(5-Phospho-D-ribosyl)-ATP:pyrophosphate phosphoribosyl-transferase, no gene assigned.
- phosphoribulosylformimino-AICAR-P: C15H21N5O15P2 + L-glutamine: C5H10N2O3 -> H+: H + L-glutamate: C5H8NO4 + D-erythro-imidazole-glycerol-phosphate: C6H9N2O6P + aminoimidazole carboxamide ribonucleotide: C9H13N4O8P in the CCO-CYTOSOL. Imidazole-glycerol-3-phosphate synthase, no gene assigned.
- D-erythro-imidazole-glycerol-phosphate: C6H9N2O6P -> imidazole acetol-phosphate: C6H7N2O5P + H2O: H2O in the CCO-CYTOSOL. D-erythro-1-(Imidazol-4-yl)glycerol 3-phosphate hydro-lyase, no gene assigned.
- imidazole acetol-phosphate: C6H7N2O5P + L-glutamate: C5H8NO4 <-> L-histidinol-phosphate: C6H11N3O4P + 2-oxoglutarate: C5H4O5 in the CCO-CYTOSOL. 5-Amino-2-oxopentanoate:2-oxoglutarate aminotransferase, no gene assigned.
- L-histidinol-phosphate: C6H11N3O4P + H2O: H2O -> histidinol: C6H12N3O + phosphate: HO4P in the CCO-CYTOSOL. L-Histidinol-phosphate phosphohydrolase, no gene assigned.
- 1-(5-phospho-D-ribosyl)-AMP: C15H19N5O14P2 + H2O: H2O -> 1-(5-phosphoribosyl)-5-[(5-phosphoribosylamino)methylideneamino]imidazole-4-carboxamide: C15H21N5O15P2 in the CCO-CYTOSOL. 1-(5-phospho-D-ribosyl)-AMP 1,6-hydrolase, no gene assigned.
- 1-(5-phosphoribosyl)-5-[(5-phosphoribosylamino)methylideneamino]imidazole-4-carboxamide: C15H21N5O15P2 -> phosphoribulosylformimino-AICAR-P: C15H21N5O15P2 in the CCO-CYTOSOL. N-(5'-Phospho-D-ribosylformimino)-5-amino-1-, no gene assigned.
- phosphoribosyl-ATP: C15H19N5O20P4 + H2O: H2O -> 1-(5-phospho-D-ribosyl)-AMP: C15H19N5O14P2 + diphosphate: HO7P2 + H+: H in the CCO-CYTOSOL. Phosphoribosyl-ATP pyrophosphohydrolase, no gene assigned.